Carbon metabolism - Pseudomonas sp. CCOS 191
KEGG pathway psec01200
Organism: Pseudomonas sp. CCOS 191 (Prokaryotes > Bacteria > other Gammaproteobacteria > Pseudomonas)
Genes are placed on KEGG's reference pathway by orthology. The organism may not use every step.
Class: Pathway map

Carbon metabolism is the most basic aspect of life. This map presents an overall view of central carbon metabolism, where the number of carbons is shown for each compound denoted by a circle, excluding a cofactor (CoA, CoM, THF, or THMPT) that is replaced by an asterisk. The map contains carbon utilization pathways of glycolysis (map00010), pentose phosphate pathway (map00030), and citrate cycle (map00020), and six known carbon fixation pathways (map00710 and map00720) as well as some pathways of methane metabolism (map00680). The six carbon fixation pathways are: (1) reductive pentose phosphate cycle (Calvin cycle) in plants and cyanobacteria that perform oxygenic photosynthesis, (2) reductive citrate cycle in photosynthetic green sulfur bacteria and some chemolithoautotrophs, (3) 3-hydroxypropionate bi-cycle in photosynthetic green nonsulfur bacteria, two variants of 4-hydroxybutyrate pathways in Crenarchaeota called (4) hydroxypropionate-hydroxybutyrate cycle and (5) dicarboxylate-hydroxybutyrate cycle, and (6) reductive acetyl-CoA pathway in methanogenic bacteria.

Pentose phosphate pathway (Pentose phosphate cycle) (module M00004, complete in this genome):
1) beta-D-Glucose 6-phosphate => D-Glucono-1,5-lactone 6-phosphate. beta-D-Glucose 6-phosphate + NADP+ <=> D-Glucono-1,5-lactone 6-phosphate + NADPH + H+ (R02736, EC 1.1.1.363, 1.1.1.49). Catalysed by glucose-6-phosphate 1-dehydrogenase: zwf1 (CCOS191_1027), zwf2 (CCOS191_3444), zwf3 (CCOS191_5245). Alternatively: beta-D-Glucose 6-phosphate + NAD+ <=> D-Glucono-1,5-lactone 6-phosphate + NADH + H+ (R10907, EC 1.1.1.363). Catalysed by glucose-6-phosphate 1-dehydrogenase: zwf1, zwf2, zwf3.
2) D-Glucono-1,5-lactone 6-phosphate => 6-Phospho-D-gluconate. D-Glucono-1,5-lactone 6-phosphate + H2O <=> 6-Phospho-D-gluconate (R02035, EC 3.1.1.31). Catalysed by 6-phosphogluconolactonase: pgl (CCOS191_1028).
3) 6-Phospho-D-gluconate => D-Ribulose 5-phosphate. 6-Phospho-D-gluconate + NADP+ <=> D-Ribulose 5-phosphate + CO2 + NADPH + H+ (R01528, EC 1.1.1.44). Catalysed by 6-phosphogluconate dehydrogenase: CCOS191_3445. Alternatively: 6-Phospho-D-gluconate + NAD+ <=> D-Ribulose 5-phosphate + CO2 + NADH + H+ (R10221, EC 1.1.1.343). Catalysed by 6-phosphogluconate dehydrogenase: CCOS191_3445.
4) D-Ribulose 5-phosphate <=> D-Xylulose 5-phosphate (R01529, EC 5.1.3.1). Catalysed by ribulose-phosphate 3-epimerase: rpe (CCOS191_4907).
5) From the product of step 3: D-Ribulose 5-phosphate <=> D-Ribose 5-phosphate. D-Ribose 5-phosphate <=> D-Ribulose 5-phosphate (R01056, EC 5.3.1.6). Catalysed by ribose 5-phosphate isomerase A: rpiA (CCOS191_0268).
6) D-Ribose 5-phosphate + D-Xylulose 5-phosphate <=> Sedoheptulose 7-phosphate + D-Glyceraldehyde 3-phosphate. Sedoheptulose 7-phosphate + D-Glyceraldehyde 3-phosphate <=> D-Ribose 5-phosphate + D-Xylulose 5-phosphate (R01641, EC 2.2.1.1). Catalysed by transketolase: tkt2 (CCOS191_0524).
7) Sedoheptulose 7-phosphate + D-Glyceraldehyde 3-phosphate <=> D-Erythrose 4-phosphate + D-Fructose 6-phosphate (R08575, EC 2.2.1.2). Catalysed by transaldolase: tal (CCOS191_3559).
8) D-Erythrose 4-phosphate + D-Xylulose 5-phosphate <=> D-Fructose 6-phosphate + D-Glyceraldehyde 3-phosphate. D-Fructose 6-phosphate + D-Glyceraldehyde 3-phosphate <=> D-Erythrose 4-phosphate + D-Xylulose 5-phosphate (R01067, EC 2.2.1.1). Catalysed by transketolase: tkt2.
9) D-Fructose 6-phosphate <=> alpha-D-Glucose 6-phosphate. alpha-D-Glucose 6-phosphate <=> D-Fructose 6-phosphate (R13199, EC 5.3.1.9). Catalysed by glucose-6-phosphate isomerase: pgi2 (CCOS191_0705).
10) alpha-D-Glucose 6-phosphate <=> beta-D-Glucose 6-phosphate (R02739, EC 5.3.1.9). Catalysed by glucose-6-phosphate isomerase: pgi2.

Citrate cycle (TCA cycle, Krebs cycle) (module M00009, complete in this genome):
1) Acetyl-CoA + Oxaloacetate <=> Citrate. Citrate + CoA <=> Acetyl-CoA + H2O + Oxaloacetate (R00351, EC 2.3.3.1, 2.3.3.5). Catalysed by citrate synthase: gltA (CCOS191_1612); 2-methylcitrate synthase: prpC (CCOS191_1800).
2) Citrate => Isocitrate. Citrate <=> cis-Aconitate + H2O (R01325, EC 4.2.1.3). Catalysed by aconitate hydratase: acnA2 (CCOS191_3614); aconitate hydratase 2 / 2-methylisocitrate dehydratase: acnB (CCOS191_1804). Then: Isocitrate <=> cis-Aconitate + H2O (R01900, EC 4.2.1.3). Catalysed by aconitate hydratase: acnA2; aconitate hydratase 2 / 2-methylisocitrate dehydratase: acnB. Alternatively: Citrate <=> Isocitrate (R01324, EC 4.2.1.3). Catalysed by aconitate hydratase: acnA2; aconitate hydratase 2 / 2-methylisocitrate dehydratase: acnB.
3) Isocitrate => 2-Oxoglutarate. Isocitrate + NADP+ <=> Oxalosuccinate + NADPH + H+ (R01899, EC 1.1.1.42). Catalysed by isocitrate dehydrogenase: icd1 (CCOS191_3317), icd2 (CCOS191_3318). Then: Oxalosuccinate <=> 2-Oxoglutarate + CO2 (R00268, EC 1.1.1.42). Catalysed by isocitrate dehydrogenase: icd1, icd2. Alternatively: Isocitrate + NADP+ <=> 2-Oxoglutarate + CO2 + NADPH + H+ (R00267, EC 1.1.1.42). Catalysed by isocitrate dehydrogenase: icd1, icd2.
4) 2-Oxoglutarate + Enzyme N6-(lipoyl)lysine => [Dihydrolipoyllysine-residue succinyltransferase] S-succinyldihydrolipoyllysine. 2-Oxoglutarate + Thiamin diphosphate <=> 3-Carboxy-1-hydroxypropyl-ThPP + CO2 (R00621, EC 1.2.4.2). Catalysed by 2-oxoglutarate dehydrogenase E1 component: sucA (CCOS191_1617). Then: 3-Carboxy-1-hydroxypropyl-ThPP + Enzyme N6-(lipoyl)lysine <=> [Dihydrolipoyllysine-residue succinyltransferase] S-succinyldihydrolipoyllysine + Thiamin diphosphate (R03316, EC 1.2.4.2). Catalysed by 2-oxoglutarate dehydrogenase E1 component: sucA. Alternatively: 2-Oxoglutarate + Enzyme N6-(lipoyl)lysine <=> [Dihydrolipoyllysine-residue succinyltransferase] S-succinyldihydrolipoyllysine + CO2 (R01700, EC 1.2.4.2). Catalysed by 2-oxoglutarate dehydrogenase E1 component: sucA.
5) [Dihydrolipoyllysine-residue succinyltransferase] S-succinyldihydrolipoyllysine => Succinyl-CoA + Enzyme N6-(dihydrolipoyl)lysine. Succinyl-CoA + Enzyme N6-(dihydrolipoyl)lysine <=> CoA + [Dihydrolipoyllysine-residue succinyltransferase] S-succinyldihydrolipoyllysine (R02570, EC 2.3.1.61). Catalysed by 2-oxoglutarate dehydrogenase E2 component (dihydrolipoamide succinyltransferase): sucB (CCOS191_1618).
6) Enzyme N6-(dihydrolipoyl)lysine => Enzyme N6-(lipoyl)lysine. Enzyme N6-(dihydrolipoyl)lysine + NAD+ <=> Enzyme N6-(lipoyl)lysine + NADH + H+ (R07618, EC 1.8.1.4). Catalysed by dihydrolipoyl dehydrogenase: lpdV (CCOS191_1449), lpdG (CCOS191_1619), lpd3 (CCOS191_5262).
7) Succinyl-CoA <=> Succinate. ATP + Succinate + CoA <=> ADP + Orthophosphate + Succinyl-CoA (R00405, EC 6.2.1.5). Catalysed by succinyl-CoA synthetase alpha subunit: sucD (CCOS191_1621); succinyl-CoA synthetase beta subunit: sucC (CCOS191_1620). Alternatively: Succinyl-CoA + Acetate <=> Acetyl-CoA + Succinate (R10343, EC 2.8.3.18). Catalysed by succinyl-CoA:acetate CoA-transferase: cat1 (CCOS191_5158).
8) Succinate <=> Fumarate. Quinone + Succinate <=> Hydroquinone + Fumarate (R02164, EC 1.3.5.1). Catalysed by succinate dehydrogenase flavoprotein subunit: sdhA (CCOS191_1615); succinate dehydrogenase iron-sulfur subunit: sdhB (CCOS191_1616); succinate dehydrogenase cytochrome b subunit: CCOS191_1613; succinate dehydrogenase membrane anchor subunit: CCOS191_1614.
9) Fumarate <=> (S)-Malate. (S)-Malate <=> Fumarate + H2O (R01082, EC 4.2.1.2). Catalysed by fumarate hydratase, class I: CCOS191_4292; fumarate hydratase, class II: fumC (CCOS191_3896), fumC1 (CCOS191_4343).
10) (S)-Malate => Oxaloacetate. (S)-Malate + Quinone <=> Oxaloacetate + Hydroquinone (R00361, EC 1.1.5.4). Catalysed by malate dehydrogenase (quinone): mqo3 (CCOS191_3118), mqo1a (CCOS191_3607), mqo2 (CCOS191_4002), mqo1b (CCOS191_4552).

Methylcitrate cycle (module M00982, complete in this genome):
1) Oxaloacetate + Propanoyl-CoA <=> 2-Methylcitrate. 2-Methylcitrate + CoA <=> Propanoyl-CoA + Oxaloacetate + H2O (R00931, EC 2.3.3.5). Catalysed by 2-methylcitrate synthase: prpC.
2) 2-Methylcitrate => 2-Methyl-trans-aconitate. 2-Methylcitrate <=> 2-Methyl-trans-aconitate + H2O (R11263, EC 4.2.1.117). Catalysed by 2-methylcitrate dehydratase (2-methyl-trans-aconitate forming): acnA1 (CCOS191_1801).
3) 2-Methyl-trans-aconitate <=> (Z)-But-2-ene-1,2,3-tricarboxylate (R11264, EC 5.3.3.-). Catalysed by 2-methylaconitate isomerase: CCOS191_1802.
* Alternative to steps 2-3: 2-Methylcitrate => (Z)-But-2-ene-1,2,3-tricarboxylate. 2-Methylcitrate <=> (Z)-But-2-ene-1,2,3-tricarboxylate + H2O (R04424, EC 4.2.1.79). Catalysed by 2-methylcitrate dehydratase: prpD (CCOS191_1803).
4) (Z)-But-2-ene-1,2,3-tricarboxylate <=> (2S,3R)-3-Hydroxybutane-1,2,3-tricarboxylate. (2S,3R)-3-Hydroxybutane-1,2,3-tricarboxylate <=> (Z)-But-2-ene-1,2,3-tricarboxylate + H2O (R04425, EC 4.2.1.99). Catalysed by aconitate hydratase 2 / 2-methylisocitrate dehydratase: acnB; aconitate hydratase A / 2-methylisocitrate dehydratase: acnA2.
5) (2S,3R)-3-Hydroxybutane-1,2,3-tricarboxylate <=> Succinate. (2S,3R)-3-Hydroxybutane-1,2,3-tricarboxylate <=> Pyruvate + Succinate (R00409, EC 4.1.3.30). Catalysed by isocitrate/methylisocitrate lyase: aceA (CCOS191_1965); methylisocitrate lyase: prpB (CCOS191_1799).
6) Succinate <=> Fumarate. Reaction R02164 (sdhA, sdhB, CCOS191_1613, CCOS191_1614), as in step 8 of module M00009.
7) Fumarate <=> (S)-Malate. Reaction R01082 (CCOS191_4292, fumC, fumC1), as in step 9 of module M00009.
8) (S)-Malate => Oxaloacetate. Reaction R00361 (mqo3, mqo1a, mqo2, mqo1b), as in step 10 of module M00009.

Glycolysis, core module involving three-carbon compounds (module M00002, complete in this genome):
1) Glycerone phosphate <=> D-Glyceraldehyde 3-phosphate. D-Glyceraldehyde 3-phosphate <=> Glycerone phosphate (R01015, EC 5.3.1.1). Catalysed by triosephosphate isomerase (TIM): tpiA (CCOS191_0688).
2) D-Glyceraldehyde 3-phosphate <=> 3-Phospho-D-glyceroyl phosphate. D-Glyceraldehyde 3-phosphate + Orthophosphate + NAD+ <=> 3-Phospho-D-glyceroyl phosphate + NADH + H+ (R01061, EC 1.2.1.12). Catalysed by glyceraldehyde 3-phosphate dehydrogenase (phosphorylating): gap (CCOS191_1014), CCOS191_3578.
3) 3-Phospho-D-glyceroyl phosphate <=> 3-Phospho-D-glycerate. ATP + 3-Phospho-D-glycerate <=> ADP + 3-Phospho-D-glyceroyl phosphate (R01512, EC 2.7.2.3). Catalysed by phosphoglycerate kinase: pgk (CCOS191_0526).
4) 3-Phospho-D-glycerate <=> 2-Phospho-D-glycerate. 2-Phospho-D-glycerate <=> 3-Phospho-D-glycerate (R01518, EC 5.4.2.12). Catalysed by 2,3-bisphosphoglycerate-independent phosphoglycerate mutase: gpmI (CCOS191_0430).
5) 2-Phospho-D-glycerate <=> Phosphoenolpyruvate. 2-Phospho-D-glycerate <=> Phosphoenolpyruvate + H2O (R00658, EC 4.2.1.11). Catalysed by enolase 1/2/3: eno (CCOS191_1136).
6) Phosphoenolpyruvate => Pyruvate. ATP + Pyruvate <=> ADP + Phosphoenolpyruvate (R00200, EC 2.7.1.40). Catalysed by pyruvate kinase: pyk (CCOS191_3722), pykA (CCOS191_4290).

Entner-Doudoroff pathway, glucose-6P => glyceraldehyde-3P + pyruvate (module M00008, complete in this genome):
1) beta-D-Glucose 6-phosphate => D-Glucono-1,5-lactone 6-phosphate. Reaction R02736 (zwf1, zwf2, zwf3), as in step 1 of module M00004.
2) D-Glucono-1,5-lactone 6-phosphate => 6-Phospho-D-gluconate. Reaction R02035 (pgl), as in step 2 of module M00004.
3) 6-Phospho-D-gluconate => 2-Dehydro-3-deoxy-6-phospho-D-gluconate. 6-Phospho-D-gluconate <=> 2-Dehydro-3-deoxy-6-phospho-D-gluconate + H2O (R02036, EC 4.2.1.12). Catalysed by phosphogluconate dehydratase: edd (CCOS191_1015).
4) 2-Dehydro-3-deoxy-6-phospho-D-gluconate <=> D-Glyceraldehyde 3-phosphate + Pyruvate (R05605, EC 4.1.2.14). Catalysed by 2-dehydro-3-deoxyphosphogluconate aldolase / (4S)-4-hydroxy-2-oxoglutarate aldolase: eda (CCOS191_1029).

Glycine cleavage system (module M00621, complete in this genome):
1) Glycine + Lipoylprotein <=> [Protein]-S8-aminomethyldihydrolipoyllysine + CO2 (R03425, EC 1.4.4.2). Catalysed by glycine cleavage system P protein (glycine dehydrogenase): gcvP2 (CCOS191_0218), gcvP1 (CCOS191_1000).
2) [Protein]-S8-aminomethyldihydrolipoyllysine + Tetrahydrofolate <=> Dihydrolipoylprotein + 5,10-Methylenetetrahydrofolate + Ammonia (R04125, EC 2.1.2.10). Catalysed by glycine cleavage system T protein (aminomethyltransferase): gcvT1 (CCOS191_0216), gcvT2 (CCOS191_0998).
3) Dihydrolipoylprotein => Lipoylprotein. Dihydrolipoylprotein + NAD+ <=> Lipoylprotein + NADH + H+ (R03815, EC 1.8.1.4). Catalysed by dihydrolipoyl dehydrogenase: lpdV, lpdG, lpd3.
4) From the substrate of step 2: Glycine + Tetrahydrofolate => Ammonia + 5,10-Methylenetetrahydrofolate. Glycine + Tetrahydrofolate + NAD+ <=> 5,10-Methylenetetrahydrofolate + Ammonia + CO2 + NADH + H+ (R01221, EC 1.4.1.27). Catalysed by glycine cleavage system P protein (glycine dehydrogenase): gcvP2, gcvP1; dihydrolipoyl dehydrogenase: lpdV, lpdG, lpd3; glycine cleavage system T protein (aminomethyltransferase): gcvT1, gcvT2; glycine cleavage system H protein: gcvH2 (CCOS191_0217), gcvH1 (CCOS191_1001).

Serine biosynthesis, glycerate-3P => serine (module M00020, complete in this genome):
1) 3-Phospho-D-glycerate => 3-Phosphonooxypyruvate. 3-Phospho-D-glycerate + NAD+ <=> 3-Phosphonooxypyruvate + NADH + H+ (R01513, EC 1.1.1.95). Catalysed by D-3-phosphoglycerate dehydrogenase / 2-oxoglutarate reductase: serA (CCOS191_0263).
2) 3-Phosphonooxypyruvate => O-Phospho-L-serine. O-Phospho-L-serine + 2-Oxoglutarate <=> 3-Phosphonooxypyruvate + L-Glutamate (R04173, EC 2.6.1.52). Catalysed by phosphoserine aminotransferase: serC (CCOS191_3882).
3) O-Phospho-L-serine => L-Serine. O-Phospho-L-serine + H2O <=> L-Serine + Orthophosphate (R00582, EC 3.1.3.3). Catalysed by phosphoserine phosphatase: CCOS191_0577.

Cysteine biosynthesis, serine => cysteine (module M00021, complete in this genome):
1) L-Serine => O-Acetyl-L-serine. L-Serine + Acetyl-CoA <=> O-Acetyl-L-serine + CoA (R00586, EC 2.3.1.30). Catalysed by serine O-acetyltransferase: cysE (CCOS191_0929), srpH (CCOS191_5106).
2) O-Acetyl-L-serine + Hydrogen sulfide => L-Cysteine. O-Acetyl-L-serine + Hydrogen sulfide <=> L-Cysteine + Acetate (R00897, EC 2.5.1.47). Catalysed by cysteine synthase: cysK (CCOS191_3954).

Reductive pentose phosphate cycle (Calvin cycle) (module M00165, partly present):
1) CO2 + D-Ribulose 1,5-bisphosphate => 3-Phospho-D-glycerate. Reaction R00024. No gene is listed for this step.
2) 3-Phospho-D-glycerate <=> 3-Phospho-D-glyceroyl phosphate. Reaction R01512 (pgk), as in step 3 of module M00002.
3) 3-Phospho-D-glyceroyl phosphate <=> D-Glyceraldehyde 3-phosphate. Reaction R01061 (gap, CCOS191_3578), as in step 2 of module M00002.
4) D-Glyceraldehyde 3-phosphate <=> Glycerone phosphate. Reaction R01015 (tpiA), as in step 1 of module M00002.
5) D-Glyceraldehyde 3-phosphate + Glycerone phosphate <=> D-Fructose 1,6-bisphosphate. D-Fructose 1,6-bisphosphate <=> Glycerone phosphate + D-Glyceraldehyde 3-phosphate (R01068, EC 4.1.2.13). Catalysed by fructose-bisphosphate aldolase, class II: fba (CCOS191_0529).
6) D-Fructose 1,6-bisphosphate => D-Fructose 6-phosphate. D-Fructose 1,6-bisphosphate + H2O <=> D-Fructose 6-phosphate + Orthophosphate (R00762, EC 3.1.3.11). Catalysed by fructose-1,6-bisphosphatase I: fbp (CCOS191_0445).
7) D-Fructose 6-phosphate + D-Glyceraldehyde 3-phosphate <=> D-Erythrose 4-phosphate + D-Xylulose 5-phosphate. Reaction R01067 (tkt2), as in step 8 of module M00004.
8) D-Erythrose 4-phosphate + Glycerone phosphate => Sedoheptulose 1,7-bisphosphate. Sedoheptulose 1,7-bisphosphate <=> Glycerone phosphate + D-Erythrose 4-phosphate (R01829, EC 4.1.2.13). Catalysed by fructose-bisphosphate aldolase, class II: fba.
9) From the product of step 7: D-Erythrose 4-phosphate + D-Fructose 6-phosphate <=> Sedoheptulose 7-phosphate + D-Glyceraldehyde 3-phosphate. Reaction R08575 (tal), as in step 7 of module M00004.
10) From the product of step 8: Sedoheptulose 1,7-bisphosphate => Sedoheptulose 7-phosphate. Reaction R01845. No gene is listed for this step.
11) Sedoheptulose 7-phosphate + D-Glyceraldehyde 3-phosphate <=> D-Ribose 5-phosphate + D-Xylulose 5-phosphate. Reaction R01641 (tkt2), as in step 6 of module M00004.
12) D-Ribose 5-phosphate <=> D-Ribulose 5-phosphate. Reaction R01056 (rpiA), as in step 5 of module M00004.
13) From the product of step 11: D-Xylulose 5-phosphate <=> D-Ribulose 5-phosphate. Reaction R01529 (rpe), as in step 4 of module M00004.
14) D-Ribulose 5-phosphate => D-Ribulose 1,5-bisphosphate. Reaction R01523. No gene is listed for this step.

Formaldehyde assimilation, serine pathway (module M00346, partly present):
1) Glycine => L-Serine. 5,10-Methylenetetrahydrofolate + Glycine + H2O <=> Tetrahydrofolate + L-Serine (R00945, EC 2.1.2.1). Catalysed by glycine hydroxymethyltransferase: glyA2 (CCOS191_4643), glyA1 (CCOS191_5005).
2) L-Serine => Hydroxypyruvate. Reaction R00588. No gene is listed for this step.
3) Hydroxypyruvate => D-Glycerate. D-Glycerate + NAD+ <=> Hydroxypyruvate + NADH + H+ (R01388, EC 1.1.1.29). Catalysed by glycerate dehydrogenase: hprA (CCOS191_4539).
4) D-Glycerate => 2-Phospho-D-glycerate. D-Glycerate + ATP <=> 2-Phospho-D-glycerate + ADP (R08572, EC 2.7.1.165). Catalysed by glycerate 2-kinase: ttuD (CCOS191_3721).
5) 2-Phospho-D-glycerate <=> Phosphoenolpyruvate. Reaction R00658 (eno), as in step 5 of module M00002.
6) Phosphoenolpyruvate => Oxaloacetate. Orthophosphate + Oxaloacetate <=> H2O + Phosphoenolpyruvate + CO2 (R00345, EC 4.1.1.31). Catalysed by phosphoenolpyruvate carboxylase: ppc (CCOS191_1151).
7) Oxaloacetate <=> (S)-Malate. Reaction R00342. No gene is listed for this step.
8) (S)-Malate => L-Malyl-CoA. Reaction R01256. No gene is listed for this step.
9) L-Malyl-CoA <=> Glyoxylate. Reaction R00473. No gene is listed for this step.
10) Glyoxylate => Glycine. Reaction R00588. No gene is listed for this step.

Glyoxylate cycle (module M00012, partly present):
1) Acetyl-CoA + Oxaloacetate <=> Citrate. Reaction R00351 (gltA, prpC), as in step 1 of module M00009.
2) Citrate => cis-Aconitate. Reaction R01325 (acnA2, acnB), as in step 2 of module M00009.
3) cis-Aconitate => Isocitrate. Reaction R01900 (acnA2, acnB), as in step 2 of module M00009.
4) Isocitrate => Glyoxylate. Isocitrate <=> Succinate + Glyoxylate (R00479, EC 4.1.3.1). Catalysed by isocitrate/methylisocitrate lyase: aceA.
5) Acetyl-CoA + Glyoxylate <=> (S)-Malate. (S)-Malate + CoA <=> Acetyl-CoA + H2O + Glyoxylate (R00472, EC 2.3.3.9). Catalysed by malate synthase: glcB (CCOS191_4968).
6) (S)-Malate <=> Oxaloacetate. Reaction R00342. No gene is listed for this step.

Further reactions:
* Acetyl-CoA => Malonyl-CoA. ATP + Acetyl-CoA + HCO3- <=> ADP + Orthophosphate + Malonyl-CoA (R00742, EC 6.4.1.2). Catalysed by acetyl-CoA carboxylase, biotin carboxylase subunit: accC1 (CCOS191_0751), accC2 (CCOS191_2254); acetyl-CoA carboxylase carboxyl transferase subunit alpha: accA (CCOS191_1132); acetyl-CoA carboxylase carboxyl transferase subunit beta: accD (CCOS191_3640); acetyl-CoA carboxylase biotin carboxyl carrier protein: accB (CCOS191_0752), CCOS191_2253.
* 3-Hydroxypropionyl-CoA => Propenoyl-CoA. 3-Hydroxypropionyl-CoA <=> Propenoyl-CoA + H2O (R03045, EC 4.2.1.17). Catalysed by 3-hydroxyacyl-CoA dehydrogenase / enoyl-CoA hydratase / 3-hydroxybutyryl-CoA epimerase / enoyl-CoA isomerase: fadB (CCOS191_3591).
* (S)-Methylmalonyl-CoA => (R)-Methylmalonyl-CoA. (R)-Methylmalonyl-CoA <=> (S)-Methylmalonyl-CoA (R02765, EC 5.1.99.1). Catalysed by methylmalonyl-CoA/ethylmalonyl-CoA epimerase: CCOS191_3057.
* Crotonoyl-CoA <=> (S)-3-Hydroxybutanoyl-CoA. (S)-3-Hydroxybutanoyl-CoA <=> Crotonoyl-CoA + H2O (R03026, EC 4.2.1.17). Catalysed by 3-hydroxyacyl-CoA dehydrogenase / enoyl-CoA hydratase / 3-hydroxybutyryl-CoA epimerase / enoyl-CoA isomerase: fadB.
* (S)-3-Hydroxybutanoyl-CoA <=> Acetoacetyl-CoA. (S)-3-Hydroxybutanoyl-CoA + NAD+ <=> Acetoacetyl-CoA + NADH + H+ (R01975, EC 1.1.1.35). Catalysed by 3-hydroxyacyl-CoA dehydrogenase / enoyl-CoA hydratase / 3-hydroxybutyryl-CoA epimerase / enoyl-CoA isomerase: fadB.
* Acetoacetyl-CoA <=> Acetyl-CoA. 2 Acetyl-CoA <=> CoA + Acetoacetyl-CoA (R00238, EC 2.3.1.9). Catalysed by acetyl-CoA C-acetyltransferase: CCOS191_0794, atoB (CCOS191_0869), CCOS191_1700, CCOS191_2274, bktB (CCOS191_2956).
* Pyruvate => Phosphoenolpyruvate. ATP + Pyruvate + H2O <=> AMP + Phosphoenolpyruvate + Orthophosphate (R00199, EC 2.7.9.2). Catalysed by pyruvate, water dikinase: ppsA (CCOS191_1591).
* (R)-3-Hydroxybutanoyl-CoA <=> Crotonoyl-CoA. (R)-3-Hydroxybutanoyl-CoA <=> Crotonoyl-CoA + H2O (R03027, EC 4.2.1.55). Catalysed by 3-hydroxybutyryl-CoA dehydratase: CCOS191_3933.
* (2S)-Ethylmalonyl-CoA <=> (2R)-Ethylmalonyl-CoA (R09979, EC 5.1.99.1). Catalysed by methylmalonyl-CoA/ethylmalonyl-CoA epimerase: CCOS191_3057.
* Pyruvate => Oxaloacetate. ATP + Pyruvate + HCO3- <=> ADP + Orthophosphate + Oxaloacetate (R00344, EC 6.4.1.1). Catalysed by pyruvate carboxylase subunit A: cfiB (CCOS191_5241); pyruvate carboxylase subunit B: pycB (CCOS191_5240).
* alpha-D-Glucose => alpha-D-Glucose 6-phosphate. ATP + alpha-D-Glucose <=> ADP + alpha-D-Glucose 6-phosphate (R01786, EC 2.7.1.2). Catalysed by glucokinase: glk (CCOS191_1016).
* Hydrogen peroxide => Oxygen. 2 Hydrogen peroxide <=> Oxygen + 2 H2O (R00009, EC 1.11.1.6). Catalysed by catalase: katE (CCOS191_0072), CCOS191_2961, katA (CCOS191_4841).
* Acetyl phosphate <=> Acetyl-CoA. Acetyl-CoA + Orthophosphate <=> CoA + Acetyl phosphate (R00230, EC 2.3.1.8). Catalysed by phosphate acetyltransferase: pta (CCOS191_0872).
* Acetate => Acetyl-CoA. ATP + Acetate + CoA <=> AMP + Diphosphate + Acetyl-CoA (R00235, EC 6.2.1.1). Catalysed by acetyl-CoA synthetase: acsA2 (CCOS191_0704), acsA1b (CCOS191_1428), CCOS191_1698.
* 10-Formyltetrahydrofolate => 5,10-Methenyltetrahydrofolate. 5,10-Methenyltetrahydrofolate + H2O <=> 10-Formyltetrahydrofolate + H+ (R01655, EC 3.5.4.9). Catalysed by methylenetetrahydrofolate dehydrogenase (NADP+) / methenyltetrahydrofolate cyclohydrolase: folD (CCOS191_1760).
* 5,10-Methenyltetrahydrofolate => 5,10-Methylenetetrahydrofolate. 5,10-Methylenetetrahydrofolate + NADP+ <=> 5,10-Methenyltetrahydrofolate + NADPH (R01220, EC 1.5.1.5). Catalysed by methylenetetrahydrofolate dehydrogenase (NADP+) / methenyltetrahydrofolate cyclohydrolase: folD.
* 5,10-Methylenetetrahydrofolate => 5-Methyltetrahydrofolate. 5-Methyltetrahydrofolate + NAD+ <=> 5,10-Methylenetetrahydrofolate + NADH + H+ (R07168, EC 1.5.1.54). Catalysed by methylenetetrahydrofolate reductase (NADH): metF (CCOS191_0512), CCOS191_0864.
* Propanoyl-CoA => Propenoyl-CoA. Electron-transferring flavoprotein + Propanoyl-CoA <=> Reduced electron-transferring flavoprotein + Propenoyl-CoA (R04432, EC 1.3.8.1). Catalysed by butyryl-CoA dehydrogenase: mmgC1 (CCOS191_1701).
* 3-Oxopropanoate => Acetyl-CoA. 3-Oxopropanoate + CoA + NAD+ <=> Acetyl-CoA + CO2 + NADH + H+ (R00705, EC 1.2.1.18, 1.2.1.27). Catalysed by malonate-semialdehyde dehydrogenase (acetylating) / methylmalonate-semialdehyde dehydrogenase: mmsA (CCOS191_0810), ALDH6A1 (CCOS191_4682).
* 3-Oxopropanoate => Acetyl-CoA. 3-Oxopropanoate + CoA + NADP+ <=> Acetyl-CoA + CO2 + NADPH + H+ (R00706, EC 1.2.1.18). Catalysed by malonate-semialdehyde dehydrogenase (acetylating) / methylmalonate-semialdehyde dehydrogenase: mmsA, ALDH6A1.
* Oxaloacetate => Phosphoenolpyruvate. ATP + Oxaloacetate <=> ADP + Phosphoenolpyruvate + CO2 (R00341, EC 4.1.1.49). Catalysed by phosphoenolpyruvate carboxykinase (ATP): pckA (CCOS191_5081).
* (S)-Malate <=> Pyruvate + CO2. (S)-Malate + NADP+ <=> Pyruvate + CO2 + NADPH + H+ (R00216, EC 1.1.1.40). Catalysed by malate dehydrogenase (oxaloacetate-decarboxylating)(NADP+): maeB (CCOS191_0381).
* D-Ribose 5-phosphate <=> 5-Phospho-alpha-D-ribose 1-diphosphate. ATP + D-Ribose 5-phosphate <=> AMP + 5-Phospho-alpha-D-ribose 1-diphosphate (R01049, EC 2.7.6.1). Catalysed by ribose-phosphate pyrophosphokinase: prs (CCOS191_4574).
* Pyruvate => Acetyl-CoA. Pyruvate + CoA + NAD+ <=> Acetyl-CoA + CO2 + NADH + H+ (R00209, EC 1.2.1.104). Catalysed by pyruvate dehydrogenase E1 component: pdhA (CCOS191_4422), aceE (CCOS191_4985); dihydrolipoyl dehydrogenase: lpdV, lpdG, lpd3; pyruvate dehydrogenase E2 component (dihydrolipoyllysine-residue acetyltransferase): aceF (CCOS191_4986).
* Crotonoyl-CoA => Butanoyl-CoA. Butanoyl-CoA + NAD+ <=> Crotonoyl-CoA + NADH + H+ (R01171, EC 1.3.1.44). Catalysed by enoyl-[acyl-carrier protein] reductase / trans-2-enoyl-CoA reductase (NAD+): CCOS191_4525.
* Butanoyl-CoA => Crotonoyl-CoA. Butanoyl-CoA + FAD <=> FADH2 + Crotonoyl-CoA (R01175, EC 1.3.8.1). Catalysed by butyryl-CoA dehydrogenase: mmgC1.
* (S)-3-Hydroxybutanoyl-CoA <=> Acetoacetyl-CoA. (S)-3-Hydroxybutanoyl-CoA + NADP+ <=> Acetoacetyl-CoA + NADPH + H+ (R01976, EC 1.1.1.157). Catalysed by 3-hydroxybutyryl-CoA dehydrogenase: paaH (CCOS191_2661), hbd (CCOS191_2957).
* D-Glyceraldehyde 3-phosphate => 3-Phospho-D-glycerate. D-Glyceraldehyde 3-phosphate + NADP+ + H2O <=> 3-Phospho-D-glycerate + NADPH + H+ (R01058, EC 1.2.1.9). Catalysed by glyceraldehyde-3-phosphate dehydrogenase (NADP+): CCOS191_2854.
* 2-Oxoglutarate => Succinyl-CoA. 2-Oxoglutarate + CoA + NAD+ <=> Succinyl-CoA + CO2 + NADH + H+ (R08549, EC 1.2.1.105). Catalysed by 2-oxoglutarate dehydrogenase E1 component: sucA; dihydrolipoyl dehydrogenase: lpdV, lpdG, lpd3; 2-oxoglutarate dehydrogenase E2 component (dihydrolipoamide succinyltransferase): sucB.
* alpha-D-Glucose 6-phosphate <=> beta-D-Fructose 6-phosphate (R02740, EC 5.3.1.9). Catalysed by glucose-6-phosphate isomerase: pgi2.
* L-Serine => Ammonia + Pyruvate. L-Serine <=> Pyruvate + Ammonia (R00220, EC 4.3.1.17, 4.3.1.19). Catalysed by L-serine dehydratase: sdaA1 (CCOS191_0330), sdaA2 (CCOS191_0999), sdaA3 (CCOS191_2831); threonine dehydratase: ilvA1 (CCOS191_0269), ilvA2 (CCOS191_2858), CCOS191_3940; L-serine/L-threonine ammonia-lyase: Sdsl (CCOS191_3134).
* Ammonia => Carbamoyl phosphate. ATP + Ammonia + HCO3- <=> ADP + Carbamoyl phosphate + H2O (R00150, EC 2.7.2.2). Catalysed by carbamate kinase: arcC (CCOS191_1004).
* Formate => CO2. Formate + NAD+ <=> H+ + CO2 + NADH (R00519, EC 1.17.1.9). Catalysed by formate dehydrogenase major subunit: CCOS191_3484, fdoG1 (CCOS191_4834), fdoG2 (CCOS191_4835); formate dehydrogenase iron-sulfur subunit: CCOS191_3485, fdoH (CCOS191_4833); formate dehydrogenase subunit delta: CCOS191_3483; formate dehydrogenase subunit gamma: CCOS191_3486, fdoI (CCOS191_4832).
* D-Gluconic acid => 6-Phospho-D-gluconate. ATP + D-Gluconic acid <=> ADP + 6-Phospho-D-gluconate (R01737, EC 2.7.1.12). Catalysed by gluconokinase: CCOS191_2771.
* Formaldehyde => Formate. S-Formylglutathione + H2O <=> Formate + Glutathione (R00527, EC 3.1.2.12). Catalysed by S-formylglutathione hydrolase: yeiG (CCOS191_1141).
* Formaldehyde => Formate. Formaldehyde + NAD+ + H2O <=> Formate + NADH + H+ (R00604, EC 1.2.1.46). Catalysed by glutathione-independent formaldehyde dehydrogenase: fdhA (CCOS191_4999).
* Formaldehyde => Formate. S-(Hydroxymethyl)glutathione + NAD+ <=> S-Formylglutathione + NADH + H+ (R06983, EC 1.1.1.284). Catalysed by S-(hydroxymethyl)glutathione dehydrogenase / alcohol dehydrogenase: frmA (CCOS191_1140).

Modules complete in this genome:
* Serine biosynthesis, glycerate-3P => serine (M00020)
* Cysteine biosynthesis, serine => cysteine (M00021)
* Citrate cycle, first carbon oxidation, oxaloacetate => 2-oxoglutarate (M00010)
* Citrate cycle, second carbon oxidation, 2-oxoglutarate => oxaloacetate (M00011)
* Glycolysis, core module involving three-carbon compounds (M00002)
* Pentose phosphate pathway (Pentose phosphate cycle) (M00004)
* PRPP biosynthesis, ribose-5P => PRPP (M00005)
* Pentose phosphate pathway, oxidative phase, glucose-6P => ribulose-5P (M00006)
* Pentose phosphate pathway, non-oxidative phase, fructose-6P => ribose-5P (M00007)
* Entner-Doudoroff pathway, glucose-6P => glyceraldehyde-3P + pyruvate (M00008)
* Citrate cycle (TCA cycle, Krebs cycle) (M00009)
* Glycine cleavage system (M00621)
* Pyruvate oxidation, pyruvate => acetyl-CoA (M00307)
* Methylcitrate cycle (M00982)
